Cardiolipin Biosynthesis CL(a-13:0/i-13:0/i-20:0/i-18:0)[rac] (SMP0556966, PW588542)

Organism: Bos taurus
Category: Metabolite Pathway / Metabolic
Propagated by homology from SMP0379798

Summary:
Cardiolipin (CL) is an important component of the inner mitochondrial membrane where it constitutes about 20% of the total lipid composition. It is essential for the optimal function of numerous enzymes that are involved in mitochondrial energy metabolism (Wikipedia). Cardiolipin biosynthesis occurs mainly in the mitochondria, but there also exists an alternative synthesis route for CDP-diacylglycerol that takes place in the endoplasmic reticulum. This second route may supplement this pathway. All membrane-localized enzymes are coloured dark green in the image. First, dihydroxyacetone phosphate (or glycerone phosphate) from glycolysis is used by the cytosolic enzyme glycerol-3-phosphate dehydrogenase [NAD(+)] to synthesize sn-glycerol 3-phosphate. Second, the mitochondrial outer membrane enzyme glycerol-3-phosphate acyltransferase esterifies an acyl-group to the sn-1 position of sn-glycerol 3-phosphate to form 1-acyl-sn-glycerol 3-phosphate (lysophosphatidic acid or LPA). Third, the enzyme 1-acyl-sn-glycerol-3-phosphate acyltransferase converts LPA into phosphatidic acid (PA or 1,2-diacyl-sn-glycerol 3-phosphate) by esterifying an acyl-group to the sn-2 position of the glycerol backbone. PA is then transferred to the inner mitochondrial membrane to continue cardiolipin synthesis. Fourth, magnesium-dependent phosphatidate cytidylyltransferase catalyzes the conversion of PA into CDP-diacylglycerol. Fifth, CDP-diacylglycerol--glycerol-3-phosphate 3-phosphatidyltransferase synthesizes phosphatidylglycerophosphate (PGP). Sixth, phosphatidylglycerophosphatase and protein-tyrosine phosphatase dephosphorylates PGP to form phosphatidylglycerol (PG). Last, cardiolipin synthase catalyzes the synthesis of cardiolipin by transferring a phosphatidyl group from a second CDP-diacylglycerol to PG. It requires a divalent metal cation cofactor.

Proteins:
Glycerol-3-phosphate dehydrogenase [NAD(+)], cytoplasmic (GPD1, Q5EA88); Glycerol-3-phosphate dehydrogenase [NAD(+)], cytoplasmic (GPD1, Q2HJE6); Phosphatidate cytidylyltransferase 2 (CDS2, A0JNC1); CDP-diacylglycerol--glycerol-3-phosphate 3-phosphatidyltransferase, mitochondrial (PGS1, Q2KJ28); Glycerol-3-phosphate acyltransferase; 1-Acyl-sn-glycerol-3-phosphate acyltransferase epsilon; Phosphatidylglycerophosphatase and protein-tyrosine phosphatase 1; Cardiolipin synthase

Genes in the diagram:
GPAM, AGPAT4, PTPMT1, CRLS1

Metabolites:
Anteisotridecanoyl-CoA; CDP-DG(a-13:0/i-13:0); CDP-DG(i-20:0/i-18:0); Coenzyme A; Cytidine monophosphate; Cytidine triphosphate; Dihydroxyacetone phosphate; Glycerol 3-phosphate; Hydrogen Ion; Isotridecanoyl-CoA; LysoPA(a-13:0/0:0); NAD; NADH; PA(a-13:0/i-13:0); PG(16:0/16:0); PGP(a-13:0/i-13:0); Phosphate; Pyrophosphate; Water

Reactions among these elements:
1. Dihydroxyacetone phosphate + NADH => Glycerol 3-phosphate + NAD; catalysed by Glycerol-3-phosphate dehydrogenase [NAD(+)], cytoplasmic (GPD1)
2. Anteisotridecanoyl-CoA + Glycerol 3-phosphate => Coenzyme A + LysoPA(a-13:0/0:0); catalysed by Glycerol-3-phosphate acyltransferase
3. LysoPA(a-13:0/0:0) + Isotridecanoyl-CoA => PA(a-13:0/i-13:0) + Coenzyme A; catalysed by 1-Acyl-sn-glycerol-3-phosphate acyltransferase epsilon
4. Cytidine triphosphate + PA(a-13:0/i-13:0) => Pyrophosphate + CDP-DG(a-13:0/i-13:0); catalysed by Phosphatidate cytidylyltransferase 2
5. CDP-DG(a-13:0/i-13:0) + Glycerol 3-phosphate => PGP(a-13:0/i-13:0) + Cytidine monophosphate; catalysed by CDP-diacylglycerol--glycerol-3-phosphate 3-phosphatidyltransferase, mitochondrial

References:
PMID 16305752, PMID 16276094, PMID 19393038